Cardiolipin Biosynthesis CL(22:5(4Z,7Z,10Z,13Z,16Z)/20:4(5Z,8Z,11Z,14Z)/16:1(9Z)/22:6(4Z,7Z,10Z,13Z,16Z,19Z)) (SMP0250868)

Organism: Homo sapiens
Category: Metabolite Pathway / Metabolic

Summary:
Cardiolipin (CL) is an important component of the inner mitochondrial membrane where it constitutes about 20% of the total lipid composition. It is essential for the optimal function of numerous enzymes that are involved in mitochondrial energy metabolism (Wikipedia). Cardiolipin biosynthesis occurs mainly in the mitochondria, but there also exists an alternative synthesis route for CDP-diacylglycerol that takes place in the endoplasmic reticulum. This second route may supplement this pathway. All membrane-localized enzymes are coloured dark green in the image. First, dihydroxyacetone phosphate (or glycerone phosphate) from glycolysis is used by the cytosolic enzyme glycerol-3-phosphate dehydrogenase [NAD(+)] to synthesize sn-glycerol 3-phosphate. Second, the mitochondrial outer membrane enzyme glycerol-3-phosphate acyltransferase esterifies an acyl-group to the sn-1 position of sn-glycerol 3-phosphate to form 1-acyl-sn-glycerol 3-phosphate (lysophosphatidic acid or LPA). Third, the enzyme 1-acyl-sn-glycerol-3-phosphate acyltransferase converts LPA into phosphatidic acid (PA or 1,2-diacyl-sn-glycerol 3-phosphate) by esterifying an acyl-group to the sn-2 position of the glycerol backbone. PA is then transferred to the inner mitochondrial membrane to continue cardiolipin synthesis. Fourth, magnesium-dependent phosphatidate cytidylyltransferase catalyzes the conversion of PA into CDP-diacylglycerol. Fifth, CDP-diacylglycerol--glycerol-3-phosphate 3-phosphatidyltransferase synthesizes phosphatidylglycerophosphate (PGP). Sixth, phosphatidylglycerophosphatase and protein-tyrosine phosphatase dephosphorylates PGP to form phosphatidylglycerol (PG). Last, cardiolipin synthase catalyzes the synthesis of cardiolipin by transferring a phosphatidyl group from a second CDP-diacylglycerol to PG. It requires a divalent metal cation cofactor.

Reactions among these elements:
1. Dihydroxyacetone phosphate + NADH => Glycerol 3-phosphate + NAD; catalysed by Glycerol-3-phosphate dehydrogenase [NAD(+)], cytoplasmic (GPD1)
2. Osbondoyl-CoA + Glycerol 3-phosphate => Coenzyme A + LysoPA(22:5(4Z,7Z,10Z,13Z,16Z)/0:0); catalysed by Glycerol-3-phosphate acyltransferase (GPAM)
3. LysoPA(22:5(4Z,7Z,10Z,13Z,16Z)/0:0) + Arachidonyl-CoA => PA(22:5(4Z,7Z,10Z,13Z,16Z)/20:4(5Z,8Z,11Z,14Z)) + Coenzyme A; catalysed by 1-Acyl-sn-glycerol-3-phosphate acyltransferase epsilon (AGPAT5)
4. Cytidine triphosphate + PA(22:5(4Z,7Z,10Z,13Z,16Z)/20:4(5Z,8Z,11Z,14Z)) => Pyrophosphate + CDP-DG(22:5(4Z,7Z,10Z,13Z,16Z)/20:4(5Z,8Z,11Z,14Z)); catalysed by Phosphatidate cytidylyltransferase 2 (CDS2)
5. CDP-DG(22:5(4Z,7Z,10Z,13Z,16Z)/20:4(5Z,8Z,11Z,14Z)) + Glycerol 3-phosphate => PGP(22:5(4Z,7Z,10Z,13Z,16Z)/20:4(5Z,8Z,11Z,14Z)) + Cytidine monophosphate; catalysed by CDP-diacylglycerol--glycerol-3-phosphate 3-phosphatidyltransferase, mitochondrial (PGS1)

Proteins:
Glycerol-3-phosphate dehydrogenase [NAD(+)], cytoplasmic (GPD1, P21695); 1-Acyl-sn-glycerol-3-phosphate acyltransferase epsilon (AGPAT5, Q9NUQ2); Phosphatidate cytidylyltransferase 2 (CDS2, O95674); CDP-diacylglycerol--glycerol-3-phosphate 3-phosphatidyltransferase, mitochondrial (PGS1, Q32NB8); Phosphatidylglycerophosphatase and protein-tyrosine phosphatase 1 (PTPMT1, Q8WUK0); Cardiolipin synthase (CRLS1, Q9UJA2); Glycerol-3-phosphate acyltransferase

Genes in the diagram:
GPAM

Metabolites:
Arachidonyl-CoA; CDP-DG(16:1(9Z)/22:6(4Z,7Z,10Z,13Z,16Z,19Z)); CDP-DG(22:5(4Z,7Z,10Z,13Z,16Z)/20:4(5Z,8Z,11Z,14Z)); Coenzyme A; Cytidine monophosphate; Cytidine triphosphate; Dihydroxyacetone phosphate; Glycerol 3-phosphate; Hydrogen Ion; LysoPA(22:5(4Z,7Z,10Z,13Z,16Z)/0:0); NAD; NADH; Osbondoyl-CoA; PA(22:5(4Z,7Z,10Z,13Z,16Z)/20:4(5Z,8Z,11Z,14Z)); PG(16:0/16:0); PGP(22:5(4Z,7Z,10Z,13Z,16Z)/20:4(5Z,8Z,11Z,14Z)); Phosphate; Pyrophosphate; Water

References:
PMID 16678169, PMID 21173190, PMID 22409430, PMID 18238778, PMID 16460752, PMID 24549054, PMID 7772607, PMID 14702039, PMID 17974005